Arginine and proline metabolism in Salmonella enterica subsp enterica serovar Agona str 35 H 08
Subsystem of AGORA2 Salmonella enterica subsp enterica serovar Agona str 35 H 08, a genome-scale metabolic model of Salmonella enterica subsp enterica serovar Agona str 35 H 08, version 2.01. It holds 44 reactions and 67 genes.

- 1-Pyrroline-4-hydroxy-2-carboxylate + H2O + H+ <=> 2,5-Dioxopentanoate + Ammonium in the cytosol. 1-Pyrroline-4-hydroxy-2-carboxylate aminohydrolase (decyclizing) (EC 3.5.4.22), encoded by SA35_RS12050.
- 5-Deoxyadenosine + H2O => 5-deoxyribose + Adenine in the cytosol. 5-deoxyadenosine nuclosidase, no gene assigned.
- N(2)-acetyl-L-ornithine + 2-Oxoglutarate <=> 2-acetamido-5-oxopentanoate + L-glutamate in the cytosol. acetylornithine transaminase (EC 2.6.1.11), encoded by 1265669.3.3560_7.peg.
- ATP + L-glutamate => ADP + L-Glutamate 5-phosphate in the cytosol. glutamate 5-kinase (EC 2.7.2.11), encoded by 1265669.3.720.peg.
- L-Glutamate 5-phosphate + H+ + NADPH <=> L-Glutamate 5-semialdehyde + NADP+ + phosphate in the cytosol. Glutamate-5-semialdehyde dehydrogenase, reversible (EC 1.2.1.41), encoded by SA35_RS10085.
- N(2)-acetyl-L-ornithine + L-glutamate <=> N-acetyl-L-glutamate(2-) + Ornithine in the cytosol. ornithine transacetylase (EC 2.3.1.35), encoded by 1265669.3.3559.peg.
- N-acetyl-L-glutamate(2-) + ATP => N-acetyl-L-gamma-glutamyl phosphate(3-) + ADP in the cytosol. acetylglutamate kinase (EC 2.7.2.8), encoded by (WP_001068660.1 or SA35_RS22800) or (SA35_RS22800 or WP_001068660.1).
- 4-Aminobutanoate + L-arginine <=> 4-Guanidinobutanoate + Ornithine in the cytosol. L-Arginine:glycine amidinotransferase, encoded by SA35_RS22770 or WP_000130175.1 or SA35_RS20345 or SA35_RS25530.
- 4-Guanidinobutanoate + H2O <=> 4-Aminobutanoate + Urea in the cytosol. 4-Guanidinobutanoate amidinohydrolase, encoded by SA35_RS15810 or WP_001180680.1.
- S-Adenosyl-L-methionine + H+ => S-Adenosylmethioninamine + CO2 in the cytosol. Adenosylmethionine Decarboxylase (EC 4.1.1.50), encoded by SA35_RS26780.
- Allophanate + H2O + 3 H+ => 2 CO2 + 2 Ammonium in the cytosol. allophanate hydrolase (EC 3.5.1.54), encoded by SA35_RS19835 and SA35_RS19830.
- 4-Guanidinobutanamide + H2O => 4-Guanidinobutanoate + Ammonium in the cytosol. amidase (EC 3.5.1.4), encoded by SA35_RS10015.
- H2O + 2-Phenylacetamide => Ammonium + phenylacetate in the cytosol. amidase (EC 3.5.1.4), encoded by SA35_RS10015.
- Acetamide + H2O => Acetate + Ammonium in the cytosol. amidase (EC 3.5.1.4), encoded by SA35_RS10015.
- Acrylamide + H2O => acrylate + Ammonium in the cytosol. amidase (EC 3.5.1.4), encoded by SA35_RS10015.
- L-arginine + H2O => L-citrulline + Ammonium in the cytosol. Arginine deiminase (EC 3.5.3.6), encoded by (WP_000410847.1 or SA35_RS13435) or (SA35_RS13435 or WP_000410847.1).
- L-arginine + H+ => agmatinium(2+) + CO2 in the cytosol. arginine decarboxylase (EC 4.1.1.19), encoded by SA35_RS14295 or SA35_RS08815 or (WP_001278580.1 or WP_000978690.1).
- agmatinium(2+) + H2O => Putrescine + Urea in the cytosol. agmatinase (EC 3.5.3.11), encoded by SA35_RS08770 or WP_000105550.1.
- Putrescine + Spermidine <=> trimethylenediaminium + Homospermidine in the cytosol. Spermidine:putrescine 4-aminobutyltransferase, encoded by SA35_RS22720 or WP_000197213.1.
- 2 Putrescine <=> Homospermidine + Ammonium in the cytosol. Putrescine:putrescine 4-aminobutyltransferase (ammonia-forming), encoded by SA35_RS22720 or WP_000197213.1.
- 2-Oxoglutarate + Putrescine => 4-Aminobutanal + L-glutamate in the cytosol. Putrescine Transaminase (EC 2.6.1.29), encoded by WP_000581214.1 or SA35_RS27240.
- L-arginine <=> D-arginine in the cytosol. Arginine racemase, encoded by SA35_RS21355 or SA35_RS26250.
- L-arginine + Succinyl-CoA => CoA + H+ + N2-Succinyl-L-arginine in the cytosol. Arginine succinyltransferase (EC 2.3.1.109), encoded by WP_001263885.1 or SA35_RS10920.
- 2 H2O + 2 H+ + N2-Succinyl-L-arginine => CO2 + 2 Ammonium + N2-Succinyl-L-ornithine in the cytosol. Succinylarginine dihydrolase (EC 2.6.1.69), encoded by (SA35_RS10930 or WP_000123949.1) or (WP_000410847.1 or SA35_RS13435).
- 2-Oxoglutarate + N2-Succinyl-L-ornithine => L-glutamate + N2-Succinyl-L-glutamate 5-semialdehyde in the cytosol. Succinylornithine transaminase (EC 2.6.1.81), encoded by SA35_RS10915.
- H2O + NAD+ + N2-Succinyl-L-glutamate 5-semialdehyde => 2 H+ + NADH + N2-Succinyl-L-glutamate in the cytosol. Succinylglutamic semialdehyde dehydrogenase (EC 1.2.1.71), encoded by SA35_RS10925.
- H2O + N2-Succinyl-L-glutamate => L-glutamate + Succinate in the cytosol. Succinylglutamate desuccinylase (EC 3.5.1.96), encoded by (WP_000368450.1 or SA35_RS10935) or (SA35_RS10935 or WP_000368450.1).
- ATP + CO2 + Ammonium <=> ADP + Carbamoyl phosphate + 2 H+ in the cytosol. Carbamate kinase (EC 2.7.2.2), encoded by SA35_RS12615 or WP_000855343.1 or SA35_RS13440 or WP_000428749.1.
- N(2)-acetyl-L-ornithine + Carbamoyl phosphate => N-Acetyl-L-citrulline + phosphate in the cytosol. N-acetylornithine carbamoyltransferase (EC 2.1.3.9), encoded by WP_000087326.1 or SA35_RS08760 or WP_000098645.1 or SA35_RS20350 or WP_000593034.1.
- creatinine + H2O + H+ <=> N-Methylhydantoin + Ammonium in the cytosol. Creatinine iminohydrolase, encoded by WP_001176284.1 or SA35_RS24115.
- 2-Oxoglutarate + erythro-4-hydroxy-L-glutamate(1-) => 4-hydroxy-2-oxoglutarate(2-) + L-glutamate in the cytosol. L-Erythro-4-Hydroxyglutamate:2-Oxoglutarate Aminotransferase (EC 2.6.1.1), encoded by SA35_RS20700 or WP_000462653.1.
- 4-hydroxy-2-oxoglutarate(2-) <=> glyoxylate + Pyruvate in the cytosol. 2-dehydro-3-deoxy-phosphogluconate aldolase (EC 4.1.2.14), encoded by (SA35_RS17265 and (SA35_RS17265 or SA35_RS24765 or SA35_RS13535)) or (SA35_RS13535 or SA35_RS24765 or SA35_RS17265).
- gamma-glutamyl-gamma-butyraldehyde + H2O + NADP+ <=> gamma-glutamyl-gamma aminobutyric acid + 2 H+ + NADPH in the cytosol. gamma-glutamyl-gamma aminobutyric acid dehydrogenase (EC 1.2.1.-), encoded by SA35_RS14950 or WP_001289141.1 or WP_000799940.1.
- gamma-glutamyl-gamma-butyraldehyde + H2O + NAD+ <=> gamma-glutamyl-gamma aminobutyric acid + 2 H+ + NADH in the cytosol. Gamma-glutamyl-gamma aminobutyric acid dehydrogenase, NAD (EC 1.2.1.-), encoded by WP_001289141.1 or WP_000799940.1 or SA35_RS14950.
- S-Adenosyl-L-methionine + [Myeline basic protein] L-arginine <=> S-Adenosyl-L-homocysteine + H+ + [Myeline basic protein] N(omega)-methyl-L-arginine in the cytosol. S-Adenosyl-L-methionine:[myelin-basic-protein]-arginine N-omega methyltransferase, encoded by WP_000095952.1.
- 5-Methylthioadenosine + H2O => 5-Methylthio-D-ribose + Adenine in the cytosol. methylthioadenosine nucleosidase (EC 3.2.2.16), encoded by SA35_RS27645 and SA35_RS27645.
- NADP+ + L-proline <=> 1-Pyrroline-5-carboxylate + 2 H+ + NADPH in the cytosol. L-ProlineNADP+ 5-oxidoreductase (EC 1.5.1.2), encoded by SA35_RS11910 or WP_000412193.1.
- NAD+ + L-proline => 1-Pyrroline-5-carboxylate + 2 H+ + NADH in the cytosol. L-ProlineNAD+ 5-Oxidoreductase (EC 1.5.1.2, 1.5.99.8), encoded by WP_000412193.1 or SA35_RS11910.
- FAD + L-proline => 1-Pyrroline-5-carboxylate + FADH2 + H+ in the cytosol. Proline Dehydrogenase (EC 1.5.-.-, 1.5.99.8), encoded by SA35_RS21035.
- trans-4-hydroxy-L-proline + FAD <=> L-1-Pyrroline-3-hydroxy-5-carboxylate + FADH2 + H+ in the cytosol. Proline dehydrogenase (trans-4-Hydroxy-L-proline) (EC 1.5.99.8), encoded by SA35_RS21035.
- Glutathionylspermidine + H2O => Reduced glutathione + Spermidine in the cytosol. Glutathionylspermidine amidase (EC 3.5.1.78), encoded by SA35_RS09055.
- ATP + Reduced glutathione + Spermidine => ADP + Glutathionylspermidine + H+ + phosphate in the cytosol. Glutathionylspermidine synthetase (EC 6.3.1.8), encoded by WP_000442833.1 or SA35_RS09055.
- Acetyl-CoA + Spermidine => N(1)-acetylspermidinium(2+) + CoA + H+ in the cytosol. Spermidine acetyltransferase (EC 2.3.1.57), encoded by WP_000199997.1 or SA35_RS23070.
- Acetyl-CoA + Spermidine => CoA + H+ + N(8)-acetylspermidinium(2+) in the cytosol. Spermidine acetyltransferase (N8) (EC 2.3.1.57, 2.6.1.29), encoded by SA35_RS23070 or WP_000199997.1.

Genes: SA35_RS12050, SA35_RS15810, WP_001180680.1, WP_001068660.1, SA35_RS22800, WP_000087326.1, SA35_RS08760, WP_000098645.1, SA35_RS20350, WP_000593034.1, 1265669.3.3560_7.peg, SA35_RS26780, SA35_RS08770, WP_000105550.1, SA35_RS19835, SA35_RS19830, SA35_RS10015, SA35_RS22770, WP_000130175.1, SA35_RS20345, SA35_RS25530, WP_000410847.1, SA35_RS13435, SA35_RS14295, SA35_RS08815, WP_001278580.1, WP_000978690.1, SA35_RS21355, SA35_RS26250, WP_001263885.1, SA35_RS10920, SA35_RS12615, WP_000855343.1, SA35_RS13440, WP_000428749.1, WP_001176284.1, SA35_RS24115, SA35_RS17265, SA35_RS24765, SA35_RS13535, SA35_RS20700, WP_000462653.1, SA35_RS10085, SA35_RS14950, WP_001289141.1, WP_000799940.1, 1265669.3.720.peg, SA35_RS09055, WP_000442833.1, WP_000095952.1, SA35_RS27645, 1265669.3.3559.peg, SA35_RS11910, WP_000412193.1, SA35_RS21035, SA35_RS22720, WP_000197213.1, WP_000581214.1, SA35_RS27240, SA35_RS10930, WP_000123949.1, WP_000368450.1, SA35_RS10935, SA35_RS10925, SA35_RS10915, WP_000199997.1, SA35_RS23070